One subsystem of EMBL GEMs Alistipes putredinis DSM 17216, a genome-scale metabolic model of Alistipes putredinis DSM 17216: 8 reactions and 6 genes.
The model file names no subsystems; reactions are grouped by the subsystem or pathway that their identifiers have in BiGG, VMH, KEGG or MetaCyc, so a group may be only a fragment of its pathway.

1. Glucose 6 phosphate isomerase, EC 5.3.1.9
   D-Glucose 6-phosphate ⇌ Beta D glucose 6 phosphate  (cytosol)
   Genes: ALIPUT_RS11220

2. Ribose-5-phosphate isomerase, EC 5.3.1.6
   Alpha-D-Ribose 5-phosphate ⇌ D-Ribulose 5-phosphate  (cytosol)
   Genes: rpiB

3. Ribulose 5-phosphate 3-epimerase, EC 5.1.3.1
   D-Ribulose 5-phosphate ⇌ D-Xylulose 5-phosphate  (cytosol)
   Genes: rpe

4. Transketolase, EC 2.2.1.1
   Alpha-D-Ribose 5-phosphate + D-Xylulose 5-phosphate ⇌ Glyceraldehyde 3-phosphate + Sedoheptulose 7-phosphate  (cytosol)
   Genes: ALIPUT_RS05785

5. Transaldolase, EC 2.2.1.2
   Glyceraldehyde 3-phosphate + Sedoheptulose 7-phosphate ⇌ D-Erythrose 4-phosphate + D-Fructose 6-phosphate  (cytosol)
   Genes: fsa

6. Sedoheptulose 1,7-bisphosphate D-glyceraldehyde-3-phosphate-lyase, EC 4.1.2.13
   Sedoheptulose 1,7-bisphosphate ⇌ Dihydroxyacetone phosphate + D-Erythrose 4-phosphate  (cytosol)

7. Transketolase, EC 2.2.1.1
   D-Erythrose 4-phosphate + D-Xylulose 5-phosphate ⇌ D-Fructose 6-phosphate + Glyceraldehyde 3-phosphate  (cytosol)
   Genes: ALIPUT_RS05785

8. Phosphofructokinase (s7p), EC 2.7.1.11
   ATP + Sedoheptulose 7-phosphate → ADP + H+ + Sedoheptulose 1,7-bisphosphate  (cytosol)
   Genes: pfkA

Subsystem: Pentose phosphate pathway